# Cardiolipin Biosynthesis CL(17:0/16:0/17:0/16:0) (SMP0674728)

Organism: Pseudomonas aeruginosa (strain LESB58)
Category: Metabolite Pathway / Metabolic
Propagated by homology from SMP0631150

## Summary
Phospholipids are membrane components in E. coli. The major phospholipids of E. coli are phosphatidylethanolamine, phosphatidylglycerol, and cardiolipin. All phospholipids contain sn-glycerol-3-phosphate esterified with fatty acids at the sn-1 and sn-2 positions. The reaction starts from a glycerone phosphate (dihydroxyacetone phosphate) produced in glycolysis. The glycerone phosphate is transformed into an sn-glycerol 3-phosphate (glycerol 3 phosphate) by NADPH-driven glycerol-3-phosphate dehydrogenase. sn-Glycerol 3-phosphate is transformed to a 1-acyl-sn-glycerol 3-phosphate (lysophosphatidic acid). This can be achieved by an sn-glycerol-3-phosphate acyltransferase that interacts either with a long-chain acyl-CoA or with an acyl-[acp]. The 1-acyl-sn-glycerol 3-phosphate is transformed into a 1,2-diacyl-sn-glycerol 3-phosphate (phosphatidic acid) through a 1-acylglycerol-3-phosphate O-acyltransferase. This compound is then converted into a CPD-diacylglycerol through a CTP phosphatidate cytididyltransferase. CPD-diacylglycerol can be transformed either into an L-1-phosphatidylserine or an L-1-phosphatidylglycerol-phosphate through a phosphatidylserine synthase or a phosphatidylglycerophosphate synthase, respectively. The L-1-phosphatidylserine transforms into L-1-phosphatidylethanolamine through a phosphatidylserine decarboxylase. On the other hand, L-1-phosphatidylglycerol-phosphate gets transformed into an L-1-phosphatidyl-glycerol through a phosphatidylglycerophosphatase. These 2 products combine to produce a cardiolipin and an ethanolamine. The L-1 phosphatidyl-glycerol can also interact with cardiolipin synthase resulting in a glycerol and a cardiolipin.

## References
PMID 19047519